# Metabolic pathways - Francisella philomiragia O#319-029 (part 5 of 5)
KEGG pathway fpi01100
Organism: Francisella philomiragia O#319-029 (Prokaryotes > Bacteria > other Gammaproteobacteria > Francisella)
Genes are placed on KEGG's reference pathway by orthology. The organism may not use every step.

## Further reactions
UMP <=> Uridine. dTTP + Uridine <=> dTDP + UMP (R02097). Catalysed by uridine kinase: udk.
UMP <=> Uridine. dCTP + Uridine <=> dCDP + UMP (R02327). Catalysed by uridine kinase: udk.
UMP <=> Uridine. dUTP + Uridine <=> dUDP + UMP (R02332). Catalysed by uridine kinase: udk.
Riboflavin <=> FMN. FMN + H2O <=> Riboflavin + Orthophosphate (R00548, EC 3.1.3.2). Catalysed by acid phosphatase (class A): BF30_1709.
Thiamin diphosphate <=> Thiamin monophosphate. Thiamin diphosphate + H2O <=> Thiamin monophosphate + Orthophosphate (R00615, EC 3.6.1.-). Catalysed by ribosome biogenesis GTPase / thiamine phosphate phosphatase: rsgA.
Thiamin diphosphate <=> Thiamin triphosphate. Thiamin diphosphate + ADP <=> Thiamin triphosphate + AMP (R11319, EC 2.7.4.3). Catalysed by adenylate kinase: adk.
1-Phosphatidyl-D-myo-inositol <=> Inositol 1-phosphate. 1-Phosphatidyl-D-myo-inositol + H2O <=> Inositol 1-phosphate + 1,2-Diacyl-sn-glycerol (R03332, EC 3.1.4.3). Catalysed by phospholipase C: BF30_949.
Inositol 1-phosphate <=> myo-Inositol. Inositol 1-phosphate + H2O <=> myo-Inositol + Orthophosphate (R01185, EC 3.1.3.25). Catalysed by myo-inositol-1(or 4)-monophosphatase: suhB.
Menaquinone <=> Menaquinol. Menaquinone + H+ + NADH <=> Menaquinol + NAD+ (R02964, EC 1.6.5.2). Catalysed by NAD(P)H dehydrogenase (quinone): wrbA (BF30_841).
2-Polyprenyl-6-methoxyphenol <=> 2-Polyprenyl-6-methoxy-1,4-benzoquinone. 2-Polyprenyl-6-methoxyphenol + Oxygen <=> 2-Polyprenyl-6-methoxy-1,4-benzoquinone + H2O (R08773, EC 1.14.13.-). Catalysed by 2-octaprenyl-6-methoxyphenol hydroxylase: BF30_1707.
2-Polyprenyl-6-methoxy-1,4-benzoquinone <=> 2-Polyprenyl-3-methyl-6-methoxy-1,4-benzoquinone. 2-Polyprenyl-6-methoxy-1,4-benzoquinone + S-Adenosyl-L-methionine <=> 2-Polyprenyl-3-methyl-6-methoxy-1,4-benzoquinone + S-Adenosyl-L-homocysteine (R08774). Catalysed by demethylmenaquinone methyltransferase / 2-methoxy-6-polyprenyl-1,4-benzoquinol methylase: ubiE.
2-Polyprenyl-3-methyl-6-methoxy-1,4-benzoquinone <=> 2-Polyprenyl-3-methyl-5-hydroxy-6-methoxy-1,4-benzoquinone. 2-Polyprenyl-3-methyl-6-methoxy-1,4-benzoquinone + Reduced acceptor + Oxygen <=> 2-Polyprenyl-3-methyl-5-hydroxy-6-methoxy-1,4-benzoquinone + Acceptor + H2O (R08775, EC 1.14.13.-). Catalysed by 3-demethoxyubiquinol 3-hydroxylase: coq7.
Links Ubiquinol and Ubiquinone. 2 Ubiquinol + Oxygen + 4 H+ <=> 2 Ubiquinone + 2 H2O + 4 H+ (R11325, EC 7.1.1.7). Catalysed by cytochrome bd ubiquinol oxidase subunit I: BF30_1234, BF30_835; cytochrome bd ubiquinol oxidase subunit II: BF30_1233, cydB (BF30_836).
meso-2,6-Diaminoheptanedioate <=> UDP-N-acetylmuramoyl-L-alanyl-gamma-D-glutamyl-meso-2,6-diaminopimelate. ATP + UDP-N-acetylmuramoyl-L-alanyl-D-glutamate + meso-2,6-Diaminoheptanedioate <=> ADP + Orthophosphate + UDP-N-acetylmuramoyl-L-alanyl-gamma-D-glutamyl-meso-2,6-diaminopimelate (R02788, EC 6.3.2.13). Catalysed by UDP-N-acetylmuramoyl-L-alanyl-D-glutamate--2,6-diaminopimelate ligase: murE (BF30_495).
UDP-N-acetylmuramoyl-L-alanyl-gamma-D-glutamyl-meso-2,6-diaminopimelate <=> UDP-N-acetylmuramoyl-L-alanyl-D-glutamyl-6-carboxy-L-lysyl-D-alanyl-D-alanine. ATP + UDP-N-acetylmuramoyl-L-alanyl-gamma-D-glutamyl-meso-2,6-diaminopimelate + D-Alanyl-D-alanine <=> ADP + Orthophosphate + UDP-N-acetylmuramoyl-L-alanyl-D-glutamyl-6-carboxy-L-lysyl-D-alanyl-D-alanine (R04617, EC 6.3.2.10). Catalysed by UDP-N-acetylmuramoyl-tripeptide--D-alanyl-D-alanine ligase: murF (BF30_492).
UDP-N-acetylmuramoyl-L-alanyl-D-glutamyl-6-carboxy-L-lysyl-D-alanyl-D-alanine <=> Undecaprenyl-diphospho-N-acetylmuramoyl-L-alanyl-D-glutamyl-meso-2,6-diaminopimeloyl-D-alanyl-D-alanine. UDP-N-acetylmuramoyl-L-alanyl-D-glutamyl-6-carboxy-L-lysyl-D-alanyl-D-alanine + di-trans,poly-cis-Undecaprenyl phosphate <=> UMP + Undecaprenyl-diphospho-N-acetylmuramoyl-L-alanyl-D-glutamyl-meso-2,6-diaminopimeloyl-D-alanyl-D-alanine (R05630, EC 2.7.8.13). Catalysed by phospho-N-acetylmuramoyl-pentapeptide-transferase: mraY (BF30_471).
Undecaprenyl-diphospho-N-acetylmuramoyl-L-alanyl-D-glutamyl-meso-2,6-diaminopimeloyl-D-alanyl-D-alanine <=> Undecaprenyl-diphospho-N-acetylmuramoyl-(N-acetylglucosamine)-L-alanyl-D-glutamyl-meso-2,6-diaminopimeloyl-D-alanyl-D-alanine. Undecaprenyl-diphospho-N-acetylmuramoyl-L-alanyl-D-glutamyl-meso-2,6-diaminopimeloyl-D-alanyl-D-alanine + UDP-N-acetyl-alpha-D-glucosamine <=> Undecaprenyl-diphospho-N-acetylmuramoyl-(N-acetylglucosamine)-L-alanyl-D-glutamyl-meso-2,6-diaminopimeloyl-D-alanyl-D-alanine + UDP (R05032, EC 2.4.1.227). Catalysed by UDP-N-acetylglucosamine--N-acetylmuramyl-(pentapeptide) pyrophosphoryl-undecaprenol N-acetylglucosamine transferase: murG (BF30_288).
Sucrose <=> D-Glucose + D-Fructose. Sucrose + H2O <=> D-Fructose + D-Glucose (R00801, EC 3.2.1.26). Catalysed by beta-fructofuranosidase: BF30_984.
alpha,alpha-Trehalose <=> D-Glucose. alpha,alpha-Trehalose + H2O <=> 2 D-Glucose (R00010, EC 3.2.1.28). Catalysed by alpha,alpha-trehalase: BF30_1615.
Indolepyruvate <=> Indole-3-acetaldehyde. Indolepyruvate <=> Indole-3-acetaldehyde + CO2 (R01974, EC 4.1.1.74). Catalysed by indolepyruvate decarboxylase: BF30_920.
3-Hydroxyanthranilate <=> Cinnavalininate. 2 3-Hydroxyanthranilate + 4 Oxygen <=> Cinnavalininate + 2 Superoxide + 2 Hydrogen peroxide + 2 H+ (R02670, EC 1.11.1.21, 1.11.1.6). Catalysed by catalase: katA (BF30_1919); catalase-peroxidase: katG.
Nicotinate D-ribonucleoside <=> Nicotinate. Nicotinate D-ribonucleoside + Orthophosphate <=> Nicotinate + alpha-D-Ribose 1-phosphate + H+ (R02295, EC 2.4.2.1). Catalysed by purine-nucleoside phosphorylase: deoD.
NAD+ <=> NADP+. ATP + NAD+ <=> ADP + NADP+ (R00104, EC 2.7.1.23). Catalysed by NAD+ kinase: BF30_1536.
NAD+ <=> NADP+. NADPH + NAD+ <=> NADP+ + NADH (R00112, EC 1.6.1.1). Catalysed by NAD(P) transhydrogenase: BF30_1861.
dGDP <=> dGTP. dGTP + Pyruvate <=> dGDP + Phosphoenolpyruvate (R01858, EC 2.7.1.40). Catalysed by pyruvate kinase: pyk.
dGDP <=> dGMP. ATP + dGMP <=> ADP + dGDP (R02090, EC 2.7.4.8). Catalysed by guanylate kinase: gmk.
dCDP <=> dCMP. ATP + dCMP <=> ADP + dCDP (R01665, EC 2.7.4.25). Catalysed by CMP/dCMP kinase: cmk.
L-Alanine <=> L-Aspartate. L-Aspartate <=> L-Alanine + CO2 (R00397, EC 4.1.1.12). Catalysed by aspartate 4-decarboxylase: aspD.
L-Alanine <=> D-Alanine (R00401, EC 5.1.1.1). Catalysed by alanine racemase: alr (BF30_306), alr (BF30_707).
Indole <=> L-Tryptophan. L-Serine + Indole <=> L-Tryptophan + H2O (R00674, EC 4.2.1.20). Catalysed by tryptophan synthase alpha chain: trpA; tryptophan synthase beta chain: trpB.
Pyridoxamine phosphate <=> Pyridoxamine. ATP + Pyridoxamine <=> ADP + Pyridoxamine phosphate (R02493, EC 2.7.1.35). Catalysed by pyridoxine kinase: BF30_832.
O-Phospho-L-serine <=> L-Cysteine. O-Phospho-L-serine + Hydrogen sulfide <=> L-Cysteine + Orthophosphate (R07274, EC 2.5.1.47). Catalysed by cysteine synthase: cysK.
Thymidine <=> dTMP. ATP + Thymidine <=> ADP + dTMP (R01567, EC 2.7.1.21). Catalysed by thymidine kinase: BF30_191.
7,8-Diaminononanoate <=> 8-Amino-7-(carboxyamino)nonanoate. 7,8-Diaminononanoate + CO2 <=> 8-Amino-7-(carboxyamino)nonanoate (R12933, EC 6.3.3.3). Catalysed by dethiobiotin synthetase: bioD.
3-Hydroxypimeloyl-CoA <=> 3-Oxopimeloyl-CoA. 3-Hydroxypimeloyl-CoA + NAD+ <=> 3-Oxopimeloyl-CoA + NADH + H+ (R05305, EC 1.1.1.35). Catalysed by 3-hydroxyacyl-CoA dehydrogenase: BF30_1484.
3-Oxopimeloyl-CoA <=> Glutaryl-CoA. 3-Oxopimeloyl-CoA + CoA <=> Glutaryl-CoA + Acetyl-CoA (R05586, EC 2.3.1.16). Catalysed by acetyl-CoA acyltransferase: BF30_1483.
Biotin <=> Biotinyl-5'-AMP. ATP + Biotin <=> Diphosphate + Biotinyl-5'-AMP (R01074, EC 6.3.4.15). Catalysed by BirA family transcriptional regulator, biotin operon repressor / biotin---[acetyl-CoA-carboxylase] ligase: BF30_444, BF30_58.
Biotinyl-5'-AMP <=> Holo-[carboxylase]. Biotinyl-5'-AMP + Apo-[carboxylase] <=> AMP + Holo-[carboxylase] (R05145, EC 6.3.4.15). Catalysed by BirA family transcriptional regulator, biotin operon repressor / biotin---[acetyl-CoA-carboxylase] ligase: BF30_444, BF30_58.
HCO3- <=> CO2. HCO3- + H+ <=> CO2 + H2O (R10092, EC 4.2.1.1). Catalysed by carbonic anhydrase: BF30_1792.
Maltose <=> D-Glucose. Amylose + n D-Glucose <=> n Maltose (R05196, EC 2.4.1.25). Catalysed by 4-alpha-glucanotransferase: malQ.
Tetrahydrobiopterin <=> 7,8-Dihydrobiopterin. Tetrahydrobiopterin + NADP+ <=> 7,8-Dihydrobiopterin + NADPH + H+ (R11765, EC 1.5.1.3). Catalysed by dihydrofolate reductase: dfrA.
L-Ornithine <=> L-Proline. L-Ornithine <=> L-Proline + Ammonia (R00671, EC 4.3.1.12). Catalysed by ornithine cyclodeaminase: BF30_1477.
L-2,4-Diaminobutanoate <=> 1,3-Diaminopropane. L-2,4-Diaminobutanoate <=> 1,3-Diaminopropane + CO2 (R07650, EC 4.1.1.86). Catalysed by L-2,4-diaminobutyrate decarboxylase: BF30_1154.
S-(Hydroxymethyl)glutathione <=> S-Formylglutathione. S-(Hydroxymethyl)glutathione + NAD+ <=> S-Formylglutathione + NADH + H+ (R06983, EC 1.1.1.284). Catalysed by S-(hydroxymethyl)glutathione dehydrogenase / alcohol dehydrogenase: BF30_619.
5-Oxoproline <=> L-Glutamate. ATP + 5-Oxoproline + 2 H2O <=> ADP + Orthophosphate + L-Glutamate (R00251, EC 3.5.2.9). Catalysed by 5-oxoprolinase (ATP-hydrolysing) subunit B: BF30_956.
Propanoate <=> Propanoyl-CoA. ATP + Propanoate + CoA <=> AMP + Diphosphate + Propanoyl-CoA (R00925, EC 6.2.1.1). Catalysed by acetyl-CoA synthetase: acs.
Propanoate <=> Propanoyl phosphate. ATP + Propanoate <=> ADP + Propanoyl phosphate (R01353, EC 2.7.2.1). Catalysed by acetate kinase: ackA.
myo-Inositol 4-phosphate <=> myo-Inositol. myo-Inositol 4-phosphate + H2O <=> myo-Inositol + Orthophosphate (R01186, EC 3.1.3.25). Catalysed by myo-inositol-1(or 4)-monophosphatase: suhB.
3,4-Dihydroxymandelaldehyde <=> 3,4-Dihydroxyphenylethyleneglycol. 3,4-Dihydroxyphenylethyleneglycol + NAD+ <=> 3,4-Dihydroxymandelaldehyde + NADH + H+ (R04880, EC 1.1.1.1). Catalysed by S-(hydroxymethyl)glutathione dehydrogenase / alcohol dehydrogenase: BF30_619.
L-Glutamate 5-semialdehyde <=> L-Glutamate. L-Glutamate 5-semialdehyde + NAD+ + H2O <=> L-Glutamate + NADH + H+ (R00245, EC 1.2.1.88). Catalysed by RHH-type transcriptional regulator, proline utilization regulon repressor / proline dehydrogenase / delta 1-pyrroline-5-carboxylate dehydrogenase: BF30_170.
Raffinose <=> Melibiose. Raffinose + H2O <=> Melibiose + D-Fructose (R02410, EC 3.2.1.26). Catalysed by beta-fructofuranosidase: BF30_984.
Stachyose <=> D-Gal alpha 1->6D-Gal alpha 1->6D-Glucose. Stachyose + H2O <=> D-Gal alpha 1->6D-Gal alpha 1->6D-Glucose + D-Fructose (R03635, EC 3.2.1.26). Catalysed by beta-fructofuranosidase: BF30_984.
sn-Glycerol 3-phosphate <=> Glycerone phosphate. sn-Glycerol 3-phosphate + NAD+ <=> Glycerone phosphate + NADH + H+ (R00842, EC 1.1.1.94). Catalysed by glycerol-3-phosphate dehydrogenase (NAD(P)+): gpsA (BF30_632).
sn-Glycerol 3-phosphate <=> Glycerone phosphate. sn-Glycerol 3-phosphate + NADP+ <=> Glycerone phosphate + NADPH + H+ (R00844, EC 1.1.1.94). Catalysed by glycerol-3-phosphate dehydrogenase (NAD(P)+): gpsA.
sn-Glycerol 3-phosphate <=> Glycerol. ATP + Glycerol <=> ADP + sn-Glycerol 3-phosphate (R00847, EC 2.7.1.30). Catalysed by glycerol kinase: glpK (BF30_1267).
sn-Glycerol 3-phosphate <=> Glycerone phosphate. sn-Glycerol 3-phosphate + FAD <=> Glycerone phosphate + FADH2 (R00848, EC 1.1.5.3). Catalysed by glycerol-3-phosphate dehydrogenase: BF30_1268.
sn-Glycerol 3-phosphate <=> 1-Acyl-sn-glycerol 3-phosphate. Acyl phosphate + sn-Glycerol 3-phosphate <=> 1-Acyl-sn-glycerol 3-phosphate + Orthophosphate (R12241, EC 2.3.1.275). Catalysed by acyl phosphate:glycerol-3-phosphate acyltransferase: plsY (BF30_1772).
1,2-Diacyl-sn-glycerol <=> Phosphatidate. ATP + 1,2-Diacyl-sn-glycerol <=> ADP + Phosphatidate (R02240, EC 2.7.1.107). Catalysed by diacylglycerol kinase (ATP): BF30_951.
N-Acetyl-D-glucosamine 6-phosphate <=> D-Glucosamine 6-phosphate. N-Acetyl-D-glucosamine 6-phosphate + H2O <=> D-Glucosamine 6-phosphate + Acetate (R02059, EC 3.5.1.25). Catalysed by N-acetylglucosamine-6-phosphate deacetylase: nagA (BF30_188).
N-Acetyl-D-glucosamine 6-phosphate <=> N-Acetylmuramic acid 6-phosphate. (R)-Lactate + N-Acetyl-D-glucosamine 6-phosphate <=> N-Acetylmuramic acid 6-phosphate + H2O (R08555, EC 4.2.1.126). Catalysed by N-acetylmuramic acid 6-phosphate etherase: murQ (BF30_1380).
1-Aminocyclopropane-1-carboxylate <=> 2-Oxobutanoate. 1-Aminocyclopropane-1-carboxylate + H2O <=> 2-Oxobutanoate + Ammonia (R00997, EC 3.5.99.7). Catalysed by 1-aminocyclopropane-1-carboxylate deaminase: BF30_214.
Taurocholate <=> Cholic acid. Taurocholate + H2O <=> Cholic acid + Taurine (R02797, EC 3.5.1.24). Catalysed by choloylglycine hydrolase: BF30_1937.
Glycocholate <=> Cholic acid. Glycocholate + H2O <=> Cholic acid + Glycine (R05835, EC 3.5.1.24). Catalysed by choloylglycine hydrolase: BF30_1937.
Globotriaosylceramide <=> Globoside. H2O + Globoside <=> N-Acetyl-D-galactosamine + Globotriaosylceramide (R05963, EC 3.2.1.52). Catalysed by hexosaminidase: BF30_207.
GM3 <=> GM2. GM2 + H2O <=> GM3 + N-Acetyl-D-galactosamine (R06004, EC 3.2.1.52). Catalysed by hexosaminidase: BF30_207.
CDP-diacylglycerol <=> Phosphatidylglycerophosphate. CDP-diacylglycerol + sn-Glycerol 3-phosphate <=> CMP + Phosphatidylglycerophosphate (R01801, EC 2.7.8.5). Catalysed by CDP-diacylglycerol---glycerol-3-phosphate 3-phosphatidyltransferase: pgsA (BF30_792).
Cardiolipin <=> Phosphatidylglycerol. 2 Phosphatidylglycerol <=> Cardiolipin + Glycerol (R07390, EC 2.7.8.-). Catalysed by cardiolipin synthase A/B: cls (BF30_2013), cls (BF30_2014).
D-Glucose 6-phosphate <=> D-Glucose. ATP + D-Glucose <=> ADP + D-Glucose 6-phosphate (R00299, EC 2.7.1.2). Catalysed by glucokinase: glk; glucokinase: BF30_398, BF30_399, BF30_60.
D-Glucose 6-phosphate <=> D-Fructose 6-phosphate (R00771, EC 5.3.1.9). Catalysed by glucose-6-phosphate isomerase: pgi.
Lactosylceramide sulfate <=> Gangliotriaosylceramide-II3 sulfate. Gangliotriaosylceramide-II3 sulfate + H2O <=> Lactosylceramide sulfate + N-Acetyl-D-galactosamine (R12963, EC 3.2.1.52). Catalysed by hexosaminidase: BF30_207.
Glutathione <=> Cys-Gly. Glutathione + H2O <=> Cys-Gly + L-Glutamate (R00494, EC 3.4.19.13). Catalysed by gamma-glutamyltranspeptidase / glutathione hydrolase: ggt (BF30_221).
Cys-Gly <=> Glycine + L-Cysteine. Cys-Gly + H2O <=> L-Cysteine + Glycine (R00899, EC 3.4.11.1, 3.4.11.2). Catalysed by leucyl aminopeptidase: BF30_1955, BF30_334; aminopeptidase N: pepN (BF30_1050).
Glutathione <=> (5-L-Glutamyl)-L-amino acid. Glutathione + L-Amino acid <=> Cys-Gly + (5-L-Glutamyl)-L-amino acid (R01262, EC 2.3.2.2). Catalysed by gamma-glutamyltranspeptidase / glutathione hydrolase: ggt.
R-S-Glutathione <=> R-S-Cysteinylglycine. R-S-Glutathione + H2O <=> R-S-Cysteinylglycine + L-Glutamate (R03916, EC 2.3.2.2). Catalysed by gamma-glutamyltranspeptidase / glutathione hydrolase: ggt.
R-S-Cysteinylglycine <=> S-Substituted L-cysteine. R-S-Cysteinylglycine + H2O <=> S-Substituted L-cysteine + Glycine (R04951, EC 3.4.11.1, 3.4.11.2). Catalysed by leucyl aminopeptidase: BF30_1955, BF30_334; aminopeptidase N: pepN.
Glutathione disulfide <=> Glutathione. 2 Glutathione + NADP+ <=> Glutathione disulfide + NADPH + H+ (R00115, EC 1.8.1.7). Catalysed by glutathione reductase (NADPH): gor (BF30_36).
Glutathione disulfide <=> Glutathione. Hydrogen peroxide + 2 Glutathione <=> Glutathione disulfide + 2 H2O (R00274, EC 1.11.1.9). Catalysed by glutathione peroxidase: BF30_1921.
Peptide <=> L-Proline. Peptide + H2O <=> L-Proline + Peptide (R00135, EC 3.4.11.5). Catalysed by proline iminopeptidase: pip (BF30_1097).
L-Asparagine <=> L-Aspartate. L-Asparagine + H2O <=> L-Aspartate + Ammonia (R00485, EC 3.5.1.1). Catalysed by L-asparaginase: BF30_1791, BF30_457; L-asparaginase / beta-aspartyl-peptidase: BF30_1748.
L-Asparagine <=> L-Aspartate. ATP + L-Aspartate + L-Glutamine + H2O <=> AMP + Diphosphate + L-Asparagine + L-Glutamate (R00578, EC 6.3.5.4). Catalysed by asparagine synthase (glutamine-hydrolysing): asnB (BF30_1736).
ITP <=> IMP. ITP + H2O <=> IMP + Diphosphate (R00720, EC 3.6.1.66). Catalysed by XTP/dITP diphosphohydrolase: rdgB.
ITP <=> IDP. ATP + IDP <=> ADP + ITP (R00722, EC 2.7.4.6). Catalysed by nucleoside-diphosphate kinase: BF30_748.
Ethanol <=> Acetaldehyde. Ethanol + NAD+ <=> Acetaldehyde + NADH + H+ (R00754, EC 1.1.1.1). Catalysed by S-(hydroxymethyl)glutathione dehydrogenase / alcohol dehydrogenase: BF30_619.
D-Ribose <=> D-Ribose 5-phosphate. ATP + D-Ribose <=> ADP + D-Ribose 5-phosphate (R01051, EC 2.7.1.15). Catalysed by ribokinase: rbsK (BF30_1044).
O-Acetyl-L-homoserine <=> L-Homocysteine. O-Acetyl-L-homoserine + Hydrogen sulfide <=> L-Homocysteine + Acetate (R01287, EC 2.5.1.49). Catalysed by O-acetylhomoserine (thiol)-lyase: BF30_510.
2-Oxosuccinamate <=> Oxaloacetate. 2-Oxosuccinamate + H2O <=> Oxaloacetate + Ammonia (R00348, EC 3.5.1.3). Catalysed by omega-amidase: BF30_1551.
Acyl-[acyl-carrier protein] <=> trans-2,3-Dehydroacyl-[acyl-carrier protein]. Acyl-[acyl-carrier protein] + NADP+ <=> trans-2,3-Dehydroacyl-[acyl-carrier protein] + NADPH + H+ (R01404, EC 1.3.1.10). Catalysed by enoyl-[acyl-carrier protein] reductase I: fabI.
(R)-S-Lactoylglutathione <=> (R)-Lactate. (R)-S-Lactoylglutathione + H2O <=> Glutathione + (R)-Lactate (R01736, EC 3.1.2.6). Catalysed by hydroxyacylglutathione hydrolase: BF30_1567.
O-Acetyl-L-homoserine <=> L-Homoserine. Acetyl-CoA + L-Homoserine <=> CoA + O-Acetyl-L-homoserine (R01776, EC 2.3.1.31). Catalysed by homoserine O-succinyltransferase/O-acetyltransferase: BF30_509.
O-Acetyl-L-homoserine <=> L-Homocysteine. O-Acetyl-L-homoserine + Thiosulfate + Thioredoxin + H+ <=> L-Homocysteine + Sulfite + Thioredoxin disulfide + Acetate (R02026). Catalysed by O-acetylhomoserine (thiol)-lyase: BF30_510.
Nicotinamide-beta-riboside <=> Nicotinamide. Nicotinamide-beta-riboside + Orthophosphate <=> Nicotinamide + alpha-D-Ribose 1-phosphate (R02294, EC 2.4.2.1). Catalysed by purine-nucleoside phosphorylase: deoD.
Nicotinamide D-ribonucleotide <=> NAD+. ATP + Nicotinamide D-ribonucleotide <=> Diphosphate + NAD+ (R00137, EC 2.7.7.1). Catalysed by bifunctional NMN adenylyltransferase/nudix hydrolase: BF30_546.
Nicotinamide D-ribonucleotide <=> Nicotinamide. Nicotinamide D-ribonucleotide + Diphosphate <=> Nicotinamide + 5-Phospho-alpha-D-ribose 1-diphosphate (R01271, EC 2.4.2.12). Catalysed by nicotinamide phosphoribosyltransferase: BF30_1479.
Deoxycytidine <=> Deoxyuridine. Deoxycytidine + H2O <=> Deoxyuridine + Ammonia (R02485, EC 3.5.4.5). Catalysed by cytidine deaminase: cdd.
Deoxyuridine <=> dUMP. ATP + Deoxyuridine <=> ADP + dUMP (R02099, EC 2.7.1.21). Catalysed by thymidine kinase: BF30_191.
Deoxyuridine <=> Uracil. Deoxyuridine + Orthophosphate <=> Uracil + 2-Deoxy-D-ribose 1-phosphate (R02484, EC 2.4.2.3, 2.4.2.1). Catalysed by uridine phosphorylase: udp; purine-nucleoside phosphorylase: deoD.
(R)-S-Lactoylglutathione <=> Methylglyoxal. (R)-S-Lactoylglutathione <=> Glutathione + Methylglyoxal (R02530, EC 4.4.1.5). Catalysed by lactoylglutathione lyase: gloA (BF30_1719), BF30_682.
beta-D-Fructose 6-phosphate <=> alpha-D-Glucose 6-phosphate. alpha-D-Glucose 6-phosphate <=> beta-D-Fructose 6-phosphate (R02740, EC 5.3.1.9). Catalysed by glucose-6-phosphate isomerase: pgi.
2-Deoxy-D-ribose 1-phosphate <=> 2-Deoxy-D-ribose 5-phosphate (R02749, EC 5.4.2.7). Catalysed by phosphopentomutase: deoB.
2-Deoxy-D-ribose 5-phosphate <=> D-Glyceraldehyde 3-phosphate. 2-Deoxy-D-ribose 5-phosphate <=> D-Glyceraldehyde 3-phosphate + Acetaldehyde (R01066, EC 4.1.2.4). Catalysed by deoxyribose-phosphate aldolase: deoC (BF30_1250).
2-Deoxy-D-ribose 5-phosphate <=> Deoxyribose. 2-Deoxy-D-ribose 5-phosphate + ADP <=> Deoxyribose + ATP (R02750, EC 2.7.1.15). Catalysed by ribokinase: rbsK.
3-Oxoacyl-[acyl-carrier protein] <=> (3R)-3-Hydroxyacyl-[acyl-carrier protein]. (3R)-3-Hydroxyacyl-[acyl-carrier protein] + NADP+ <=> 3-Oxoacyl-[acyl-carrier protein] + NADPH + H+ (R02767, EC 1.1.1.100). Catalysed by 3-oxoacyl-[acyl-carrier protein] reductase: BF30_1332, fabG.
(3R)-3-Hydroxyacyl-[acyl-carrier protein] <=> trans-2,3-Dehydroacyl-[acyl-carrier protein]. (3R)-3-Hydroxyacyl-[acyl-carrier protein] <=> trans-2,3-Dehydroacyl-[acyl-carrier protein] + H2O (R10208, EC 4.2.1.59). Catalysed by 3-hydroxyacyl-[acyl-carrier-protein] dehydratase: BF30_1323, fabZ.
UDP-N-acetylmuramoyl-L-alanine <=> UDP-N-acetylmuramoyl-L-alanyl-D-glutamate. ATP + UDP-N-acetylmuramoyl-L-alanine + D-Glutamate <=> ADP + Orthophosphate + UDP-N-acetylmuramoyl-L-alanyl-D-glutamate (R02783, EC 6.3.2.9). Catalysed by UDP-N-acetylmuramoylalanine--D-glutamate ligase: murD (BF30_470).
UDP-N-acetylmuramoyl-L-alanyl-gamma-D-glutamyl-L-lysine <=> UDPMurNAc(oyl-L-Ala-D-gamma-Glu-L-Lys-D-Ala-D-Ala). ATP + UDP-N-acetylmuramoyl-L-alanyl-gamma-D-glutamyl-L-lysine + D-Alanyl-D-alanine <=> ADP + Orthophosphate + UDPMurNAc(oyl-L-Ala-D-gamma-Glu-L-Lys-D-Ala-D-Ala) (R04573, EC 6.3.2.10). Catalysed by UDP-N-acetylmuramoyl-tripeptide--D-alanyl-D-alanine ligase: murF.
UDPMurNAc(oyl-L-Ala-D-gamma-Glu-L-Lys-D-Ala-D-Ala) <=> MurAc(oyl-L-Ala-D-gamma-Glu-L-Lys-D-Ala-D-Ala)-diphospho-undecaprenol. UDPMurNAc(oyl-L-Ala-D-gamma-Glu-L-Lys-D-Ala-D-Ala) + di-trans,poly-cis-Undecaprenyl phosphate <=> UMP + MurAc(oyl-L-Ala-D-gamma-Glu-L-Lys-D-Ala-D-Ala)-diphospho-undecaprenol (R05629, EC 2.7.8.13). Catalysed by phospho-N-acetylmuramoyl-pentapeptide-transferase: mraY.
MurAc(oyl-L-Ala-D-gamma-Glu-L-Lys-D-Ala-D-Ala)-diphospho-undecaprenol <=> Undecaprenyl-diphospho-N-acetylmuramoyl-(N-acetylglucosamine)-L-alanyl-gamma-D-glutamyl-L-lysyl-D-alanyl-D-alanine. MurAc(oyl-L-Ala-D-gamma-Glu-L-Lys-D-Ala-D-Ala)-diphospho-undecaprenol + UDP-N-acetyl-alpha-D-glucosamine <=> Undecaprenyl-diphospho-N-acetylmuramoyl-(N-acetylglucosamine)-L-alanyl-gamma-D-glutamyl-L-lysyl-D-alanyl-D-alanine + UDP (R05662, EC 2.4.1.227). Catalysed by UDP-N-acetylglucosamine--N-acetylmuramyl-(pentapeptide) pyrophosphoryl-undecaprenol N-acetylglucosamine transferase: murG.
XTP <=> Xanthosine 5'-phosphate. XTP + H2O <=> Xanthosine 5'-phosphate + Diphosphate (R02720, EC 3.6.1.66). Catalysed by XTP/dITP diphosphohydrolase: rdgB.
Pantetheine <=> Pantetheine 4'-phosphate. ATP + Pantetheine <=> ADP + Pantetheine 4'-phosphate (R02971, EC 2.7.1.33). Catalysed by type III pantothenate kinase: coaX.
UDP-N-acetylmuramoyl-L-alanine <=> UDP-N-acetylmuramate. ATP + UDP-N-acetylmuramate + L-Alanine <=> ADP + Orthophosphate + UDP-N-acetylmuramoyl-L-alanine (R03193, EC 6.3.2.8). Catalysed by UDP-N-acetylmuramate--alanine ligase: murC (BF30_964).
2-Carboxy-2,5-dihydro-5-oxofuran-2-acetate <=> 2-Oxo-2,3-dihydrofuran-5-acetate. 2-Carboxy-2,5-dihydro-5-oxofuran-2-acetate <=> 2-Oxo-2,3-dihydrofuran-5-acetate + CO2 (R03470, EC 4.1.1.44). Catalysed by 4-carboxymuconolactone decarboxylase: BF30_321.
Carbamate <=> Carbamoyl phosphate. ATP + Carbamate <=> ADP + Carbamoyl phosphate (R01395, EC 6.3.5.5). Catalysed by carbamoyl-phosphate synthase large subunit: carB; carbamoyl-phosphate synthase small subunit: carA.
L-Selenocysteine <=> L-Alanine + Hydrogen selenide. L-Selenocysteine + Reduced acceptor <=> Hydrogen selenide + L-Alanine + Acceptor (R03599, EC 4.4.1.16). Catalysed by cysteine desulfurase / selenocysteine lyase: sufS (BF30_300).
Glutaminyl-tRNA <=> L-Glutamine. ATP + L-Glutamine + tRNA(Gln) <=> AMP + Diphosphate + Glutaminyl-tRNA (R03652, EC 6.1.1.18). Catalysed by glutaminyl-tRNA synthetase: glnS (BF30_473).
Phylloquinone <=> Phylloquinol. Phylloquinone + NADH + H+ <=> Phylloquinol + NAD+ (R03816, EC 1.6.5.2). Catalysed by NAD(P)H dehydrogenase (quinone): wrbA.
Glutaminyl-tRNA <=> L-Glutamyl-tRNA(Gln). Glutaminyl-tRNA + L-Glutamate + Orthophosphate + ADP <=> L-Glutamyl-tRNA(Gln) + L-Glutamine + ATP + H2O (R03905, EC 6.3.5.7). Catalysed by aspartyl-tRNA(Asn)/glutamyl-tRNA(Gln) amidotransferase subunit A: gatA (BF30_1144); aspartyl-tRNA(Asn)/glutamyl-tRNA(Gln) amidotransferase subunit B: gatB (BF30_1145); aspartyl-tRNA(Asn)/glutamyl-tRNA(Gln) amidotransferase subunit C: gatC (BF30_1143).
Globoside <=> alpha-D-Galactosyl-(1->4)-beta-D-galactosyl-(1->4)-beta-D-glucosyl-(1<->1)-ceramide. alpha-D-Galactosyl-(1->4)-beta-D-galactosyl-(1->4)-beta-D-glucosyl-(1<->1)-ceramide + N-Acetyl-D-galactosamine <=> Globoside + H2O (R04184, EC 3.2.1.52). Catalysed by hexosaminidase: BF30_207.
O-1-Alk-1-enyl-2-acyl-sn-glycero-3-phosphoethanolamine <=> 1-Alkenyl-2-acylglycerol. O-1-Alk-1-enyl-2-acyl-sn-glycero-3-phosphoethanolamine + H2O <=> 1-Alkenyl-2-acylglycerol + Ethanolamine phosphate (R07381, EC 3.1.4.3). Catalysed by phospholipase C: BF30_949.
N-Acetyl-D-galactosaminyl-(N-acetylneuraminyl)-D-galactosyl-D-glucosylceramide <=> GM3. N-Acetyl-D-galactosaminyl-(N-acetylneuraminyl)-D-galactosyl-D-glucosylceramide + H2O <=> GM3 + N-Acetyl-D-galactosamine (R04586, EC 3.2.1.52). Catalysed by hexosaminidase: BF30_207.
L-Selenomethionine <=> Selenomethionyl-tRNA(Met). ATP + L-Selenomethionine + tRNA(Met) <=> AMP + Diphosphate + Selenomethionyl-tRNA(Met) (R04773, EC 6.1.1.10). Catalysed by methionyl-tRNA synthetase: metG (BF30_566).
GA2 <=> Lactosylceramide. GA2 + H2O <=> Lactosylceramide + N-Acetyl-D-galactosamine (R03492, EC 3.2.1.52). Catalysed by hexosaminidase: BF30_207.
trans-3-Chloroallyl aldehyde <=> trans-3-Chloro-2-propene-1-ol. trans-3-Chloro-2-propene-1-ol + NAD+ <=> trans-3-Chloroallyl aldehyde + NADH + H+ (R05233, EC 1.1.1.1). Catalysed by S-(hydroxymethyl)glutathione dehydrogenase / alcohol dehydrogenase: BF30_619.
cis-3-Chloroallyl aldehyde <=> cis-3-Chloro-2-propene-1-ol. cis-3-Chloro-2-propene-1-ol + NAD+ <=> cis-3-Chloroallyl aldehyde + NADH + H+ (R05234, EC 1.1.1.1). Catalysed by S-(hydroxymethyl)glutathione dehydrogenase / alcohol dehydrogenase: BF30_619.
L-Allothreonine <=> Glycine. L-Allothreonine <=> Glycine + Acetaldehyde (R06171, EC 4.1.2.48). Catalysed by threonine aldolase: BF30_278.
(R)-Lipoate <=> Lipoyl-AMP. ATP + (R)-Lipoate <=> Diphosphate + Lipoyl-AMP (R07770, EC 6.3.1.20). Catalysed by lipoate---protein ligase: BF30_1867.
(S)-2-Aminobutanoate <=> 2-Oxobutanoate. (S)-2-Aminobutanoate + 2-Oxoglutarate <=> 2-Oxobutanoate + L-Glutamate (R10991, EC 2.6.1.42). Catalysed by branched-chain amino acid aminotransferase: ilvE.
(S)-2-Aminobutanoate <=> gamma-L-Glutamyl-L-2-aminobutyrate. ATP + L-Glutamate + (S)-2-Aminobutanoate <=> ADP + Orthophosphate + gamma-L-Glutamyl-L-2-aminobutyrate (R10993, EC 6.3.2.2). Catalysed by glutamate---cysteine ligase: gshA.
gamma-L-Glutamyl-L-2-aminobutyrate <=> Ophthalmate. ATP + gamma-L-Glutamyl-L-2-aminobutyrate + Glycine <=> ADP + Orthophosphate + Ophthalmate (R10994, EC 6.3.2.3). Catalysed by glutathione synthase: gshB.
(R)-Lipoate <=> Enzyme N6-(lipoyl)lysine. ATP + (R)-Lipoate + [Lipoyl-carrier protein]-L-lysine <=> Protein N6-(lipoyl)lysine + AMP + Diphosphate (R11143, EC 6.3.1.20). Catalysed by lipoate---protein ligase: BF30_1867.
H. pylori KDO2-lipid IVA <=> Stearoyl-KDO2-lipid IVA. Octadecanoyl-[acyl-carrier protein] + H. pylori KDO2-lipid IVA <=> Stearoyl-KDO2-lipid IVA + Acyl-carrier protein (R12193, EC 2.3.1.-). Catalysed by Kdo2-lipid IVA lauroyltransferase/acyltransferase: BF30_971, BF30_972.
Acyl-[acyl-carrier protein] <=> Acyl phosphate. Acyl-[acyl-carrier protein] + Orthophosphate <=> Acyl phosphate + Acyl-carrier protein (R12240, EC 2.3.1.274). Catalysed by phosphate acyltransferase: plsX (BF30_1607).
(R)-Lipoate <=> Lipoylprotein. ATP + (R)-Lipoate + Glycine cleavage system H <=> Lipoylprotein + AMP + Diphosphate (R12433, EC 6.3.1.20). Catalysed by lipoate---protein ligase: BF30_1867.
Dihydrolipoate <=> Dihydrolipoyl-AMP. ATP + Dihydrolipoate <=> Dihydrolipoyl-AMP + Diphosphate (R12434). Catalysed by lipoate---protein ligase: BF30_1867.
Acyl-[acyl-carrier protein] + Malonyl-[acyl-carrier protein] <=> 3-Oxoacyl-[acyl-carrier protein] + CO2 + Acyl-carrier protein (R02768, EC 2.3.1.179, 2.3.1.41). Catalysed by 3-oxoacyl-[acyl-carrier-protein] synthase I: BF30_1330; 3-oxoacyl-[acyl-carrier-protein] synthase II: BF30_1333, fabF.

## Other genes on the map
BF30_1289: fatty acid desaturase family protein [K00507; EC 1.14.19.1]
BF30_1461: fatty acid desaturase family protein [K00507; EC 1.14.19.1]
BF30_352: hypothetical protein [K02107]
atpB (BF30_1186): ATP synthase F0, A subunit [K02108]
atpF (BF30_1188): ATP synthase F0, B subunit [K02109]
atpE (BF30_1187): ATP synthase F0, C subunit [K02110]
atpA (BF30_1190): ATP synthase F1, alpha subunit [K02111; EC 7.1.2.2, 7.2.2.1]
atpD (BF30_1192): ATP synthase F1, beta subunit [K02112; EC 7.1.2.2, 7.2.2.1]
atpH (BF30_1189): ATP synthase F1, delta subunit [K02113]
atpC (BF30_1193): ATP synthase F1, epsilon subunit [K02114]
atpG (BF30_1191): ATP synthase F1, gamma subunit [K02115]
BF30_409: penicillin binding transpeptidase domain protein [K03587; EC 3.4.16.4]
BF30_1986: D-alanyl-D-alanine carboxypeptidase family protein [K07258; EC 3.4.16.4]
dacB (BF30_1978): D-alanyl-D-alanine carboxypeptidase/D-alanyl-D-alanine-endopeptidase [K07259; EC 3.4.16.4, 3.4.21.-]
BF30_1908: D-alanyl-D-alanine carboxypeptidase family protein [K07260; EC 3.4.17.14]

## Modules complete in this genome
Valine/isoleucine biosynthesis, pyruvate => valine / 2-oxobutanoate => isoleucine (M00019)
Serine biosynthesis, glycerate-3P => serine (M00020)
Cysteine biosynthesis, serine => cysteine (M00021)
Shikimate pathway, phosphoenolpyruvate + erythrose-4P => chorismate (M00022)
Tryptophan biosynthesis, chorismate => tryptophan (M00023)
Histidine biosynthesis, PRPP => histidine (M00026)
De novo purine biosynthesis, PRPP + glutamine => IMP (M00048)
Adenine ribonucleotide biosynthesis, IMP => ADP,ATP (M00049)
Guanine ribonucleotide biosynthesis, IMP => GDP,GTP (M00050)
Pyrimidine ribonucleotide biosynthesis, UMP => UDP/UTP,CDP/CTP (M00052)
Deoxyribonucleotide biosynthesis, ADP/GDP/CDP/UDP => dATP/dGTP/dCTP/dUTP (M00053)
beta-Oxidation, acyl-CoA synthesis (M00086)
CMP-KDO biosynthesis, ribulose-5P => CMP-KDO (M00063)
NADH:quinone oxidoreductase, prokaryotes (M00144)
Succinate dehydrogenase, prokaryotes (M00149)
Citrate cycle, first carbon oxidation, oxaloacetate => 2-oxoglutarate (M00010)
Citrate cycle, second carbon oxidation, 2-oxoglutarate => oxaloacetate (M00011)
Glycolysis, core module involving three-carbon compounds (M00002)
Gluconeogenesis, oxaloacetate => fructose-6P (M00003)
PRPP biosynthesis, ribose-5P => PRPP (M00005)
Glutathione biosynthesis, glutamate => glutathione (M00118)
Pentose phosphate pathway, non-oxidative phase, fructose-6P => ribose-5P (M00007)
Citrate cycle (TCA cycle, Krebs cycle) (M00009)
Proline biosynthesis, glutamate => proline (M00015)
Threonine biosynthesis, aspartate => homoserine => threonine (M00018)
Coenzyme A biosynthesis, pantothenate => CoA (M00120)
Biotin biosynthesis, pimeloyl-ACP/CoA => biotin (M00123)
UDP-Glc biosynthesis, Glc => UDP-Glc (M00549)
Glycine cleavage system (M00621)
Galactose degradation, Leloir pathway, galactose => alpha-D-glucose-1P (M00632)
UDP-Gal biosynthesis, Gal => UDP-Gal (M00554)
Pimeloyl-ACP biosynthesis, BioC-BioH pathway, malonyl-ACP => pimeloyl-ACP (M00572)
F-type ATPase, prokaryotes and chloroplasts (M00157)
Phosphate acetyltransferase-acetate kinase pathway, acetyl-CoA => acetate (M00579)
Leucine biosynthesis, 2-oxoisovalerate => 2-oxoisocaproate (M00432)
Fatty acid biosynthesis, initiation (M00082)
Fatty acid biosynthesis, elongation (M00083)
CAM (Crassulacean acid metabolism), dark (M00168)
Pyruvate oxidation, pyruvate => acetyl-CoA (M00307)
Phosphatidylethanolamine (PE) biosynthesis, PA => PS => PE (M00093)
Arginine biosynthesis, ornithine => arginine (M00844)
Glycogen degradation, glycogen => glucose-6P (M00855)
dTDP-L-Rha biosynthesis, Glc-1P => dTDP-L-Rha (M00793)
Glycogen biosynthesis, glucose-1P => glycogen/starch (M00854)
Lipoic acid biosynthesis, plants and bacteria, octanoyl-ACP => dihydrolipoyl-E2/H (M00881)
Pyrimidine deoxyribonucleotide biosynthesis, UDP => dTTP (M00938)
Proline degradation, proline => glutamate (M00970)
UDP-GlcNAc biosynthesis, prokaryotes, Fru-6P => UDP-GlcNAc (M00909)
Pyridoxal phosphate biosynthesis, R5P + glyceraldehyde-3P + glutamine => pyridoxal-P (M00916)
UDP-MurNAc biosynthesis, Fru-6P => UDP-MurNAc (M00995)
GDP-L-Fuc biosynthesis, GDP-Man => GDP-L-Fuc (M01016)
GDP-D-Rha4N biosynthesis, Fru-6P => GDP-D-Rha4N (M01006)
CMP-Leg5Ac7Ac biosynthesis, UDP-BacNAc4NAc => CMP-Leg5Ac7Ac (M01011)
GDP-Man biosynthesis, Fru-6P => GDP-Man (M01000)
